84110.0 (lanl/friendlyNets): Benzoate degradation
Organism: Slackia heliotrinireducens
4 reactions and 5 genes.
The model file names no subsystems; reactions are grouped by the subsystem or pathway that their identifiers have in BiGG, VMH, KEGG or MetaCyc, so a group may be only a fragment of its pathway.

1. (S)-3-Hydroxybutanoyl-CoA:NADP+ oxidoreductase (rxn01452_c0), EC 1.1.1.157
   NADP + (S)-3-Hydroxybutyryl-CoA ⇌ NADPH + Acetoacetyl-CoA + H+  (cytosol)
   Genes: VEG98766.1

2. 2-hydroxymuconate-semialdehyde formylhydrolase (rxn01896_c0), EC 3.7.1.9
   Oxopent-4-enoate + Formate + H+ ⇌ 2-Hydroxymuconic semialdehyde + H2O  (cytosol)
   Genes: VEH02331.1

3. 4-Carboxymuconolactone carboxy-lyase (rxn02483_c0), EC 4.1.1.44
   4-Carboxymuconolactone + H+ → 3-oxoadipate-enol-lactone + CO2  (cytosol)
   Genes: VEG98611.1 or VEH01625.1

4. 4-Carboxymethylbut-3-en-4-olide enol-lactonohydrolase (rxn02144_c0), EC 3.1.1.24
   H2O + 3-oxoadipate-enol-lactone → 3-Oxoadipate + H+  (cytosol)
   Genes: VEH01292.1